One subsystem of blankName (saracardoso/Metabolic_Models), a genome-scale metabolic model of Homo sapiens: 112 reactions and 8 genes.

reaction | equation | compartment | EC | gene rule | PMID
MAR00161 | CoA + O-butanoylcarnitine => butyryl-CoA + L-carnitine | mitochondria | 2.3.1.7 | CRAT or CPT2 | 12133002, 4475632, 5810070 Closed in the default model.
MAR00162 | L-carnitine [mitochondria] + L-octanoylcarnitine [cytosol] <=> L-carnitine [cytosol] + L-octanoylcarnitine [mitochondria] | several | - | SLC25A20 | 14598172, 18406340, 6361812, 8132483, 1735445, 1988962, 2351134, 2355017, 7892212
MAR00160 | L-carnitine [cytosol] + O-butanoylcarnitine [mitochondria] => L-carnitine [mitochondria] + O-butanoylcarnitine [cytosol] | several | - | SLC25A20 | 14598172, 18406340, 6361812, 8132483, 1735445, 1988962, 2351134, 2355017, 7892212 Closed in the default model.
MAR00163 | CoA + L-octanoylcarnitine <=> L-carnitine + octanoyl-CoA | mitochondria | 2.3.1.137 | CROT | 1735445, 1988962, 2355017, 6361812, 7892212
MAR02592 | L-carnitine [mitochondria] + O-acetylcarnitine [cytosol] => L-carnitine [cytosol] + O-acetylcarnitine [mitochondria] | several | - | SLC25A20 or SLC25A29 | 14598172, 18406340, 6361812, 8132483, 1735445, 1988962, 2351134, 2355017, 7892212 Closed in the default model.
MAR02596 | L-carnitine [cytosol] + O-propanoylcarnitine [mitochondria] <=> L-carnitine [mitochondria] + O-propanoylcarnitine [cytosol] | several | - | SLC25A20 or SLC25A29 | 14598172, 18406340, 6361812, 8132483, 1735445, 1988962, 2351134, 2355017, 7892212
MAR02598 | CoA + O-propanoylcarnitine <=> L-carnitine + propanoyl-CoA | mitochondria | 2.3.1.7 | CRAT or CPT2 | 12133002, 4475632, 5810070
MAR02600 | L-carnitine [mitochondria] + malonyl-carnitin [cytosol] => L-carnitine [cytosol] + malonyl-carnitin [mitochondria] | several | - | SLC22A9 or SLC22A1 or SLC25A20 or SLC25A29 or SLC22A4 | 14598172, 18406340, 6361812, 8132483, 1735445, 1988962, 2351134, 2355017, 7892212 Closed in the default model.
MAR02603 | dodecanoylcarnitine [mitochondria] + L-carnitine [cytosol] <=> dodecanoylcarnitine [cytosol] + L-carnitine [mitochondria] | several | - | SLC22A9 or SLC22A1 or SLC25A20 or SLC25A29 or SLC22A4 | -
MAR02604 | CoA + dodecanoylcarnitine <=> lauroyl-CoA + L-carnitine | mitochondria | 2.3.1.7 | CRAT or CPT2 | -
MAR02612 | L-carnitine [cytosol] + tetradecenoylcarnitine(5) [mitochondria] <=> L-carnitine [mitochondria] + tetradecenoylcarnitine(5) [cytosol] | several | - | SLC22A9 or SLC22A1 or SLC25A20 or SLC25A29 or SLC22A4 | -
MAR02613 | (9E)-tetradecenoyl-CoA + L-carnitine <=> CoA + tetradecenoylcarnitine(5) | mitochondria | 2.3.1.7 | CRAT or CPT2 | -
MAR02618 | (7Z)-tetradecenoyl-CoA + L-carnitine => CoA + tetradecenoylcarnitine(7) | mitochondria | 2.3.1.7 | CRAT or CPT2 | - Closed in the default model.
MAR02616 | L-carnitine [cytosol] + tetradecenoylcarnitine(7) [mitochondria] => L-carnitine [mitochondria] + tetradecenoylcarnitine(7) [cytosol] | several | - | SLC22A9 or SLC22A1 or SLC25A20 or SLC25A29 or SLC22A4 | - Closed in the default model.
MAR02622 | 5-tetradecenoyl-CoA + L-carnitine => CoA + tetradecenoylcarnitine(9) | mitochondria | 2.3.1.7 | CRAT or CPT2 | - Closed in the default model.
MAR02621 | L-carnitine [cytosol] + tetradecenoylcarnitine(9) [mitochondria] => L-carnitine [mitochondria] + tetradecenoylcarnitine(9) [cytosol] | several | - | SLC22A9 or SLC22A1 or SLC25A20 or SLC25A29 or SLC22A4 | - Closed in the default model.
MAR02624 | L-carnitine [cytosol] + pentadecanoylcarnitine [mitochondria] <=> L-carnitine [mitochondria] + pentadecanoylcarnitine [cytosol] | several | - | SLC22A9 or SLC22A1 or SLC25A20 or SLC25A29 or SLC22A4 | -
MAR02625 | CoA + pentadecanoylcarnitine <=> L-carnitine + pentadecanoyl-CoA | mitochondria | 2.3.1.7 | CRAT or CPT2 | -
MAR02634 | hexadecenoylcarnitine(9) [mitochondria] + L-carnitine [cytosol] <=> hexadecenoylcarnitine(9) [cytosol] + L-carnitine [mitochondria] | several | - | SLC22A9 or SLC22A1 or SLC25A20 or SLC25A29 or SLC22A4 | -
MAR02635 | 7-hexadecenoyl-CoA + L-carnitine => CoA + hexadecenoylcarnitine(9) | mitochondria | 2.3.1.7 | CRAT or CPT2 | - Closed in the default model.
MAR02644 | heptadecanoylcarnitine [mitochondria] + L-carnitine [cytosol] <=> heptadecanoylcarnitine [cytosol] + L-carnitine [mitochondria] | several | - | SLC22A9 or SLC22A1 or SLC25A20 or SLC25A29 or SLC22A4 | -
MAR02646 | CoA + heptadecanoylcarnitine <=> heptadecanoyl-CoA + L-carnitine | mitochondria | 2.3.1.7 | CRAT or CPT2 | -
MAR02650 | (10Z)-heptadecenoyl-CoA + L-carnitine => CoA + heptadecenoylcarnitine(7) | mitochondria | 2.3.1.7 | CRAT or CPT2 | - Closed in the default model.
MAR02649 | heptadecenoylcarnitine(7) [mitochondria] + L-carnitine [cytosol] => heptadecenoylcarnitine(7) [cytosol] + L-carnitine [mitochondria] | several | - | SLC22A9 or SLC22A1 or SLC25A20 or SLC25A29 or SLC22A4 | - Closed in the default model.
MAR02653 | 9-heptadecenoyl-CoA + L-carnitine => CoA + heptadecenoylcarnitine(8) | mitochondria | 2.3.1.7 | CRAT or CPT2 | - Closed in the default model.
MAR02652 | heptadecenoylcarnitine(8) [mitochondria] + L-carnitine [cytosol] => heptadecenoylcarnitine(8) [cytosol] + L-carnitine [mitochondria] | several | - | SLC22A9 or SLC22A1 or SLC25A20 or SLC25A29 or SLC22A4 | - Closed in the default model.
MAR02655 | L-carnitine [cytosol] + stearoylcarnitine [mitochondria] <=> L-carnitine [mitochondria] + stearoylcarnitine [cytosol] | several | - | SLC22A9 or SLC22A1 or SLC25A20 or SLC25A29 or SLC22A4 | -
MAR02656 | CoA + stearoylcarnitine <=> L-carnitine + stearoyl-CoA | mitochondria | 2.3.1.7 | CRAT or CPT2 | -
MAR02658 | L-carnitine [cytosol] + octadecenoylcarnitine(5) [mitochondria] <=> L-carnitine [mitochondria] + octadecenoylcarnitine(5) [cytosol] | several | - | SLC22A9 or SLC22A1 or SLC25A20 or SLC25A29 or SLC22A4 | -
MAR02659 | (13Z)-octadecenoyl-CoA + L-carnitine <=> CoA + octadecenoylcarnitine(5) | mitochondria | 2.3.1.7 | CRAT or CPT2 | -
MAR02667 | (9E)-octadecenoylcarnitine [cytosol] + L-carnitine [mitochondria] <=> (9E)-octadecenoylcarnitine [mitochondria] + L-carnitine [cytosol] | several | - | SLC22A9 or SLC22A1 or SLC25A20 or SLC25A29 or SLC22A4 | -
MAR02668 | (9E)-octadecenoyl-CoA + L-carnitine <=> (9E)-octadecenoylcarnitine + CoA | mitochondria | 2.3.1.7 | CRAT or CPT2 | -
MAR02606 | L-carnitine [cytosol] + tridecanoylcarnitine [mitochondria] => L-carnitine [mitochondria] + tridecanoylcarnitine [cytosol] | several | - | SLC22A9 or SLC22A1 or SLC25A20 or SLC25A29 or SLC22A4 | - Closed in the default model.
MAR02670 | L-carnitine [cytosol] + octadecenoylcarnitine(11) [mitochondria] <=> L-carnitine [mitochondria] + octadecenoylcarnitine(11) [cytosol] | several | - | SLC22A9 or SLC22A1 or SLC25A20 or SLC25A29 or SLC22A4 | -
MAR02671 | (7Z)-octadecenoyl-CoA + L-carnitine <=> CoA + octadecenoylcarnitine(11) | mitochondria | 2.3.1.7 | CRAT or CPT2 | -
MAR02673 | (6Z,9Z)-octadecadienoylcarnitine [cytosol] + L-carnitine [mitochondria] <=> (6Z,9Z)-octadecadienoylcarnitine [mitochondria] + L-carnitine [cytosol] | several | - | SLC22A9 or SLC22A1 or SLC25A20 or SLC25A29 or SLC22A4 | -
MAR02674 | (6Z,9Z)-octadecadienoyl-CoA + L-carnitine <=> (6Z,9Z)-octadecadienoylcarnitine + CoA | mitochondria | 2.3.1.7 | CRAT or CPT2 | -
MAR02609 | L-carnitine [cytosol] + tetradecanoylcarnitine [mitochondria] => L-carnitine [mitochondria] + tetradecanoylcarnitine [cytosol] | several | - | SLC22A9 or SLC22A1 or SLC25A20 or SLC25A29 or SLC22A4 | - Closed in the default model.
MAR02679 | eicosanoylcarnitine [mitochondria] + L-carnitine [cytosol] <=> eicosanoylcarnitine [cytosol] + L-carnitine [mitochondria] | several | - | SLC22A9 or SLC22A1 or SLC25A20 or SLC25A29 or SLC22A4 | -
MAR02680 | CoA + eicosanoylcarnitine <=> eicosanoyl-CoA + L-carnitine | mitochondria | 2.3.1.7 | CRAT or CPT2 | -
MAR02682 | eicosenoylcarnitine(7) [mitochondria] + L-carnitine [cytosol] <=> eicosenoylcarnitine(7) [cytosol] + L-carnitine [mitochondria] | several | - | SLC22A9 or SLC22A1 or SLC25A20 or SLC25A29 or SLC22A4 | -
MAR02683 | (13Z)-eicosenoyl-CoA + L-carnitine <=> CoA + eicosenoylcarnitine(7) | mitochondria | 2.3.1.7 | CRAT or CPT2 | -
MAR02686 | (11Z)-eicosenoyl-CoA + L-carnitine => CoA + eicosenoylcarnitine(9) | mitochondria | 2.3.1.7 | CRAT or CPT2 | - Closed in the default model.
MAR02685 | eicosenoylcarnitine(9) [mitochondria] + L-carnitine [cytosol] => eicosenoylcarnitine(9) [cytosol] + L-carnitine [mitochondria] | several | - | SLC22A9 or SLC22A1 or SLC25A20 or SLC25A29 or SLC22A4 | - Closed in the default model.
MAR02688 | eicosenoylcarnitine(11) [mitochondria] + L-carnitine [cytosol] <=> eicosenoylcarnitine(11) [cytosol] + L-carnitine [mitochondria] | several | - | SLC22A9 or SLC22A1 or SLC25A20 or SLC25A29 or SLC22A4 | -
MAR02689 | 9-eicosenoyl-CoA + L-carnitine <=> CoA + eicosenoylcarnitine(11) | mitochondria | 2.3.1.7 | CRAT or CPT2 | -
MAR02691 | (8Z,11Z)-eicosadienoylcarnitine [cytosol] + L-carnitine [mitochondria] <=> (8Z,11Z)-eicosadienoylcarnitine [mitochondria] + L-carnitine [cytosol] | several | - | SLC22A9 or SLC22A1 or SLC25A20 or SLC25A29 or SLC22A4 | -
MAR02692 | (8Z,11Z)-eicosadienoyl-CoA + L-carnitine <=> (8Z,11Z)-eicosadienoylcarnitine + CoA | mitochondria | 2.3.1.7 | CRAT or CPT2 | -
MAR02629 | L-carnitine [cytosol] + L-palmitoylcarnitine [mitochondria] => L-carnitine [mitochondria] + L-palmitoylcarnitine [cytosol] | several | - | SLC22A9 or SLC22A1 or SLC25A20 or SLC25A29 or SLC22A4 | 14598172, 18406340, 6361812, 8132483, 1735445, 1988962, 2351134, 2355017, 7892212, 9399886 Closed in the default model.
MAR02695 | (5Z,8Z,11Z)-eicosatrienoylcarnitine [cytosol] + L-carnitine [mitochondria] <=> (5Z,8Z,11Z)-eicosatrienoylcarnitine [mitochondria] + L-carnitine [cytosol] | several | - | SLC22A9 or SLC22A1 or SLC25A20 or SLC25A29 or SLC22A4 | -
MAR02697 | (5Z,8Z,11Z)-eicosatrienoyl-CoA + L-carnitine <=> (5Z,8Z,11Z)-eicosatrienoylcarnitine + CoA | mitochondria | 2.3.1.7 | CRAT or CPT2 | -
MAR02638 | L-carnitine [cytosol] + palmitoleoyl-carnitine [mitochondria] => L-carnitine [mitochondria] + palmitoleoyl-carnitine [cytosol] | several | - | SLC22A9 or SLC22A1 or SLC25A20 or SLC25A29 or SLC22A4 | 14598172, 18406340, 6361812, 8132483, 1735445, 1988962, 2351134, 2355017, 7892212 Closed in the default model.
MAR02700 | heneicosanoylcarnitine [mitochondria] + L-carnitine [cytosol] <=> heneicosanoylcarnitine [cytosol] + L-carnitine [mitochondria] | several | - | SLC22A9 or SLC22A1 or SLC25A20 or SLC25A29 or SLC22A4 | -
MAR02701 | CoA + heneicosanoylcarnitine <=> heneicosanoyl-CoA + L-carnitine | mitochondria | 2.3.1.7 | CRAT or CPT2 | -
MAR02703 | docosanoylcarnitine [mitochondria] + L-carnitine [cytosol] <=> docosanoylcarnitine [cytosol] + L-carnitine [mitochondria] | several | - | SLC22A9 or SLC22A1 or SLC25A20 or SLC25A29 or SLC22A4 | -
MAR02704 | CoA + docosanoylcarnitine <=> docosanoyl-CoA + L-carnitine | mitochondria | 2.3.1.7 | CRAT or CPT2 | -
MAR02706 | docosenoylcarnitine [mitochondria] + L-carnitine [cytosol] <=> docosenoylcarnitine [cytosol] + L-carnitine [mitochondria] | several | - | SLC22A9 or SLC22A1 or SLC25A20 or SLC25A29 or SLC22A4 | -
MAR02707 | (13Z)-docosenoyl-CoA + L-carnitine <=> CoA + docosenoylcarnitine | mitochondria | 2.3.1.7 | CRAT or CPT2 | -
MAR02709 | docosenoylcarnitine(11) [mitochondria] + L-carnitine [cytosol] <=> docosenoylcarnitine(11) [cytosol] + L-carnitine [mitochondria] | several | - | SLC22A9 or SLC22A1 or SLC25A20 or SLC25A29 or SLC22A4 | -
MAR02710 | (11Z)-docosenoyl-CoA + L-carnitine <=> CoA + docosenoylcarnitine(11) | mitochondria | 2.3.1.7 | CRAT or CPT2 | -
MAR02712 | L-carnitine [cytosol] + octadecatrienoylcarnitine [mitochondria] <=> L-carnitine [mitochondria] + octadecatrienoylcarnitine [cytosol] | several | - | SLC22A9 or SLC22A1 or SLC25A20 or SLC25A29 or SLC22A4 | -
MAR02713 | CoA + octadecatrienoylcarnitine <=> L-carnitine + linolenoyl-CoA | mitochondria | 2.3.1.7 | CRAT or CPT2 | -
MAR02715 | (6Z,9Z,12Z,15Z)-octadecatetraenoylcarnitine [cytosol] + L-carnitine [mitochondria] <=> (6Z,9Z,12Z,15Z)-octadecatetraenoylcarnitine [mitochondria] + L-carnitine [cytosol] | several | - | SLC22A9 or SLC22A1 or SLC25A20 or SLC25A29 or SLC22A4 | -
MAR02716 | (6Z,9Z,12Z,15Z)-octadecatetraenoyl-CoA + L-carnitine <=> (6Z,9Z,12Z,15Z)-octadecatetraenoylcarnitine + CoA | mitochondria | 2.3.1.7 | CRAT or CPT2 | -
MAR02661 | L-carnitine [cytosol] + octadecenoylcarnitine(7) [mitochondria] => L-carnitine [mitochondria] + octadecenoylcarnitine(7) [cytosol] | several | - | SLC22A9 or SLC22A1 or SLC25A20 or SLC25A29 or SLC22A4 | - Closed in the default model.
MAR02718 | (8Z,11Z,14Z,17Z)-eicosatetraenoylcarnitine [cytosol] + L-carnitine [mitochondria] <=> (8Z,11Z,14Z,17Z)-eicosatetraenoylcarnitine [mitochondria] + L-carnitine [cytosol] | several | - | SLC22A9 or SLC22A1 or SLC25A20 or SLC25A29 or SLC22A4 | -
MAR02719 | (8Z,11Z,14Z,17Z)-eicosatetraenoyl-CoA + L-carnitine <=> (8Z,11Z,14Z,17Z)-eicosatetraenoylcarnitine + CoA | mitochondria | 2.3.1.7 | CRAT or CPT2 | -
MAR02664 | L-carnitine [cytosol] + L-oleoylcarnitine [mitochondria] => L-carnitine [mitochondria] + L-oleoylcarnitine [cytosol] | several | - | SLC22A9 or SLC22A1 or SLC25A20 or SLC25A29 or SLC22A4 | 14598172, 18406340, 6361812, 8132483, 1735445, 1988962, 2351134, 2355017, 7892212 Closed in the default model.
MAR02722 | (5Z,8Z,11Z,14Z,17Z)-eicosapentaenoylcarnitine [cytosol] + L-carnitine [mitochondria] => (5Z,8Z,11Z,14Z,17Z)-eicosapentaenoylcarnitine [mitochondria] + L-carnitine [cytosol] | several | - | SLC22A9 or SLC22A1 or SLC25A20 or SLC25A29 or SLC22A4 | - Closed in the default model.
MAR02676 | L-carnitine [cytosol] + nonadecanoylcarnitine [mitochondria] => L-carnitine [mitochondria] + nonadecanoylcarnitine [cytosol] | several | - | SLC22A9 or SLC22A1 or SLC25A20 or SLC25A29 or SLC22A4 | - Closed in the default model.
MAR02724 | (5Z,8Z,11Z,14Z,17Z)-eicosapentaenoyl-CoA + L-carnitine => (5Z,8Z,11Z,14Z,17Z)-eicosapentaenoylcarnitine + CoA | mitochondria | 2.3.1.7 | CRAT or CPT2 | - Closed in the default model.
MAR02727 | (7Z,10Z,13Z,16Z,19Z)-docosapentaenoylcarnitine [cytosol] + L-carnitine [mitochondria] <=> (7Z,10Z,13Z,16Z,19Z)-docosapentaenoylcarnitine [mitochondria] + L-carnitine [cytosol] | several | - | SLC22A9 or SLC22A1 or SLC25A20 or SLC25A29 or SLC22A4 | -
MAR02729 | (7Z,10Z,13Z,16Z,19Z)-docosapentaenoyl-CoA + L-carnitine <=> (7Z,10Z,13Z,16Z,19Z)-docosapentaenoylcarnitine + CoA | mitochondria | 2.3.1.7 | CRAT or CPT2 | -
MAR02731 | docosahexaenoylcarnitine [mitochondria] + L-carnitine [cytosol] <=> docosahexaenoylcarnitine [cytosol] + L-carnitine [mitochondria] | several | - | SLC22A9 or SLC22A1 or SLC25A20 or SLC25A29 or SLC22A4 | -
MAR02732 | (4Z,7Z,10Z,13Z,16Z,19Z)-docosahexaenoyl-CoA + L-carnitine <=> CoA + docosahexaenoylcarnitine | mitochondria | 2.3.1.7 | CRAT or CPT2 | -
MAR02734 | (11Z,14Z,17Z)-eicosatrienoylcarnitine [cytosol] + L-carnitine [mitochondria] <=> (11Z,14Z,17Z)-eicosatrienoylcarnitine [mitochondria] + L-carnitine [cytosol] | several | - | SLC22A9 or SLC22A1 or SLC25A20 or SLC25A29 or SLC22A4 | -
MAR02735 | (11Z,14Z,17Z)-eicosatrienoyl-CoA + L-carnitine <=> (11Z,14Z,17Z)-eicosatrienoylcarnitine + CoA | mitochondria | 2.3.1.7 | CRAT or CPT2 | -
MAR02737 | 13,16,19-docosatrienoylcarnitine [cytosol] + L-carnitine [mitochondria] <=> 13,16,19-docosatrienoylcarnitine [mitochondria] + L-carnitine [cytosol] | several | - | SLC22A9 or SLC22A1 or SLC25A20 or SLC25A29 or SLC22A4 | -
MAR02738 | 13,16,19-docosatrienoyl-CoA + L-carnitine <=> 13,16,19-docosatrienoylcarnitine + CoA | mitochondria | 2.3.1.7 | CRAT or CPT2 | -
MAR02740 | 10,13,16,19-docosatetraenoylcarnitine [cytosol] + L-carnitine [mitochondria] <=> 10,13,16,19-docosatetraenoylcarnitine [mitochondria] + L-carnitine [cytosol] | several | - | SLC22A9 or SLC22A1 or SLC25A20 or SLC25A29 or SLC22A4 | -
MAR02741 | 10,13,16,19-docosatetraenoyl-CoA + L-carnitine <=> 10,13,16,19-docosatetraenoylcarnitine + CoA | mitochondria | 2.3.1.7 | CRAT or CPT2 | -
MAR02744 | L-carnitine [cytosol] + linoleic-carnitine [mitochondria] <=> L-carnitine [mitochondria] + linoleic-carnitine [cytosol] | several | - | SLC22A9 or SLC22A1 or SLC25A20 or SLC25A29 or SLC22A4 | -
MAR02748 | gamma-linolenoylcarnitine [mitochondria] + L-carnitine [cytosol] <=> gamma-linolenoylcarnitine [cytosol] + L-carnitine [mitochondria] | several | - | SLC22A9 or SLC22A1 or SLC25A20 or SLC25A29 or SLC22A4 | -
MAR02750 | CoA + gamma-linolenoylcarnitine <=> gamma-linolenoyl-CoA + L-carnitine | mitochondria | 2.3.1.7 | CRAT or CPT2 | -
MAR02753 | eicosatrienoylcarnitine [mitochondria] + L-carnitine [cytosol] <=> eicosatrienoylcarnitine [cytosol] + L-carnitine [mitochondria] | several | - | SLC22A9 or SLC22A1 or SLC25A20 or SLC25A29 or SLC22A4 | -
MAR02754 | CoA + eicosatrienoylcarnitine <=> dihomo-gamma-linolenoyl-CoA + L-carnitine | mitochondria | 2.3.1.7 | CRAT or CPT2 | -
MAR02760 | L-carnitine [cytosol] + ocosatetraenoylcarnitine [mitochondria] <=> L-carnitine [mitochondria] + ocosatetraenoylcarnitine [cytosol] | several | - | SLC22A9 or SLC22A1 or SLC25A20 or SLC25A29 or SLC22A4 | -
MAR02761 | (7Z,10Z,13Z,16Z)-docosatetraenoyl-CoA + L-carnitine <=> CoA + ocosatetraenoylcarnitine | mitochondria | 2.3.1.7 | CRAT or CPT2 | -
MAR02764 | (4Z,7Z,10Z,13Z,16Z)-docosapentaenoylcarnitine [cytosol] + L-carnitine [mitochondria] <=> (4Z,7Z,10Z,13Z,16Z)-docosapentaenoylcarnitine [mitochondria] + L-carnitine [cytosol] | several | - | SLC22A9 or SLC22A1 or SLC25A20 or SLC25A29 or SLC22A4 | -
MAR02766 | (4Z,7Z,10Z,13Z,16Z)-docosapentaenoyl-CoA + L-carnitine <=> (4Z,7Z,10Z,13Z,16Z)-docosapentaenoylcarnitine + CoA | mitochondria | 2.3.1.7 | CRAT or CPT2 | -
MAR02757 | arachidonyl-carnitine [mitochondria] + L-carnitine [cytosol] => arachidonyl-carnitine [cytosol] + L-carnitine [mitochondria] | several | - | SLC22A9 or SLC22A1 or SLC25A20 or SLC25A29 or SLC22A4 | - Closed in the default model.
MAR02769 | eicosadienoylcarnitine [mitochondria] + L-carnitine [cytosol] <=> eicosadienoylcarnitine [cytosol] + L-carnitine [mitochondria] | several | - | SLC22A9 or SLC22A1 or SLC25A20 or SLC25A29 or SLC22A4 | -
MAR02770 | (11Z,14Z)-eicosadienoyl-CoA + L-carnitine <=> CoA + eicosadienoylcarnitine | mitochondria | 2.3.1.7 | CRAT or CPT2 | -
MAR02772 | (13Z,16Z)-docosadienoylcarnitine [cytosol] + L-carnitine [mitochondria] <=> (13Z,16Z)-docosadienoylcarnitine [mitochondria] + L-carnitine [cytosol] | several | - | SLC22A9 or SLC22A1 or SLC25A20 or SLC25A29 or SLC22A4 | -
MAR02773 | (13Z,16Z)-docosadienoyl-CoA + L-carnitine <=> (13Z,16Z)-docosadienoylcarnitine + CoA + H+ | mitochondria | 2.3.1.7 | CRAT or CPT2 | -
MAR02775 | 10,13,16-docosatrienoylcarnitine [cytosol] + L-carnitine [mitochondria] <=> 10,13,16-docosatrienoylcarnitine [mitochondria] + L-carnitine [cytosol] | several | - | SLC22A9 or SLC22A1 or SLC25A20 or SLC25A29 or SLC22A4 | -
MAR02776 | 10,13,16-docosatrienoyl-CoA + L-carnitine <=> 10,13,16-docosatrienoylcarnitine + CoA | mitochondria | 2.3.1.7 | CRAT or CPT2 | -
MAR03520 | 4,8-dimethylnonanoylcarnitine [cytosol] + L-carnitine [mitochondria] <=> 4,8-dimethylnonanoylcarnitine [mitochondria] + L-carnitine [cytosol] | several | - | - | -
MAR03519 | 4(R),8-dimethyl-nonanoyl-CoA + L-carnitine <=> 4,8-dimethylnonanoylcarnitine + CoA | mitochondria | - | - | -
MAR08417 | 2(S),6-dimethyl-heptanoyl-CoA + L-carnitine <=> 2,6-dimethylheptanoyl-carnitine + CoA | mitochondria | - | - | -
MAR08418 | 2,6-dimethylheptanoyl-carnitine [cytosol] + L-carnitine [mitochondria] => 2,6-dimethylheptanoyl-carnitine [mitochondria] + L-carnitine [cytosol] | several | - | - | - Closed in the default model.
MAR02601 | CoA + malonyl-carnitin => L-carnitine + malonyl-CoA | mitochondria | 2.3.1.7 | CRAT or CPT2 | 1735445, 1988962, 2355017, 6361812, 7892212 Closed in the default model.
MAR02607 | CoA + tridecanoylcarnitine => L-carnitine + tridecanoyl-CoA | mitochondria | 2.3.1.7 | CRAT or CPT2 | - Closed in the default model.
MAR02610 | CoA + tetradecanoylcarnitine => L-carnitine + myristoyl-CoA | mitochondria | 2.3.1.7 | CRAT or CPT2 | - Closed in the default model.
MAR02630 | CoA + L-palmitoylcarnitine => L-carnitine + palmitoyl-CoA | mitochondria | 2.3.1.7 | CRAT or CPT2 | 1735445, 1988962, 2355017, 6361812, 7892212, 7711730 Closed in the default model.
MAR02640 | CoA + palmitoleoyl-carnitine => L-carnitine + palmitoleoyl-CoA | mitochondria | 2.3.1.7 | CRAT or CPT2 | 1735445, 1988962, 2355017, 6361812, 7892212 Closed in the default model.
MAR02662 | CoA + octadecenoylcarnitine(7) => cis-vaccenoyl-CoA + L-carnitine | mitochondria | 2.3.1.7 | CRAT or CPT2 | - Closed in the default model.
MAR02665 | CoA + L-oleoylcarnitine => L-carnitine + oleoyl-CoA | mitochondria | 2.3.1.7 | CRAT or CPT2 | 1735445, 1988962, 2355017, 6361812, 7892212 Closed in the default model.
MAR02677 | CoA + nonadecanoylcarnitine => L-carnitine + nonadecanoyl-CoA | mitochondria | 2.3.1.7 | CRAT or CPT2 | - Closed in the default model.
MAR02745 | CoA + linoleic-carnitine => L-carnitine + linoleoyl-CoA | mitochondria | 2.3.1.7 | CRAT or CPT2 | -
MAR02758 | arachidonyl-carnitine + CoA => arachidonyl-CoA + L-carnitine | mitochondria | 2.3.1.7 | CRAT or CPT2 | - Closed in the default model.
MAR02593 | CoA + O-acetylcarnitine => acetyl-CoA + L-carnitine | mitochondria | 2.3.1.7 | CRAT or CPT2 | 14598172, 2351134, 6361812, 8132483 Closed in the default model.

Genes: SLC25A20, CRAT, CPT2, CROT, SLC25A29, SLC22A9, SLC22A1, SLC22A4

Subsystem: Carnitine shuttle (mitochondrial)